Lachnobacterium_bovis_C6A12_[LacbovC6A12_FD]-draft (thh32/MiMiC2): pyrimidine deoxyribonucleosides degradation
Organism: Lachnobacterium bovis C6A12
6 reactions and 1 gene.

1. thymidine:phosphate deoxy-alpha-D-ribosyltransferase, EC 2.4.2.2, 2.4.2.4
   Phosphate + Thymidine <-> Thymine + deoxyribose-1-phosphate  (cytosol)
   Genes: scaffold00002_142410_143648

2. Deoxyguanosine:orthophosphate ribosyltransferase, EC 2.4.2.2, 2.4.2.4
   Phosphate + Deoxyguanosine <-> deoxyribose-1-phosphate + Guanine  (cytosol)
   Genes: scaffold00002_142410_143648

3. deoxyuridine:orthophosphate 2-deoxy-D-ribosyltransferase, EC 2.4.2.2, 2.4.2.4
   Phosphate + Deoxyuridine <-> Uracil + deoxyribose-1-phosphate  (cytosol)
   Genes: scaffold00002_142410_143648

4. Deoxyinosine:orthophosphate ribosyltransferase, EC 2.4.2.2, 2.4.2.4
   Phosphate + Deoxyinosine <-> HYXN + deoxyribose-1-phosphate  (cytosol)
   Genes: scaffold00002_142410_143648

5. 5-fluorodeoxyuridine:phosphate deoxy-alpha-D-ribosyltransferase, EC 2.4.2.2, 2.4.2.4
   deoxyribose-1-phosphate + 5-FU <-> Phosphate + Floxuridine  (cytosol)
   Genes: scaffold00002_142410_143648

6. 5'-deoxy-5-fluorouridine:phosphate deoxy-alpha-D-ribosyltransferase, EC 2.4.2.2, 2.4.2.4
   Phosphate + Doxifluridine <-> 5-FU + 5-Deoxyribose-1-phosphate  (cytosol)
   Genes: scaffold00002_142410_143648